# Arginine biosynthesis - Jeotgalibaca sp. MA1X17-3
KEGG pathway jem00220
Organism: Jeotgalibaca sp. MA1X17-3 (Prokaryotes > Bacteria > Bacilli > Jeotgalibaca)
The steps and any description are KEGG's general ones. This genome's genes are matched to them by orthology.
Class: Metabolism > Amino acid metabolism

Reactions
- Ammonia => L-Glutamine. ATP + L-Glutamate + Ammonia <=> ADP + Orthophosphate + L-Glutamine (R00253, EC 6.3.1.2). Catalysed by glutamine synthetase: glnA (LZ578_00865).
- L-Glutamine => Carbamoyl phosphate. 2 ATP + L-Glutamine + HCO3- + H2O <=> 2 ADP + Orthophosphate + L-Glutamate + Carbamoyl phosphate (R00575, EC 6.3.5.5). Catalysed by carbamoyl-phosphate synthase large subunit: LZ578_09855.
- L-Glutamate <=> Ammonia. L-Glutamate + NADP+ + H2O <=> 2-Oxoglutarate + Ammonia + NADPH + H+ (R00248, EC 1.4.1.4). Catalysed by glutamate dehydrogenase (NADP+): gdhA (LZ578_08165).
- L-Arginine <=> L-Citrulline. L-Arginine + H2O <=> L-Citrulline + Ammonia (R00552, EC 3.5.3.6). Catalysed by arginine deiminase: LZ578_09400.
- L-Glutamine => Ammonia. L-Glutamine + H2O <=> L-Glutamate + Ammonia (R00256, EC 6.3.5.5). Catalysed by carbamoyl-phosphate synthase large subunit: LZ578_09855.
